# Glycine, serine and threonine metabolism - Corynebacterium ulcerans 210932
KEGG pathway cun00260
Organism: Corynebacterium ulcerans 210932 (Prokaryotes > Bacteria > Actinomycetota > Corynebacterium)
Projected from a reference pathway through KEGG orthologs, so not all of it need apply to this organism.
Class: Metabolism > Amino acid metabolism

[Threonine biosynthesis, aspartate => homoserine => threonine (module M00018, complete in this genome)]
1) L-Aspartate => 4-Phospho-L-aspartate. ATP + L-Aspartate <=> ADP + 4-Phospho-L-aspartate (R00480, EC 2.7.2.4). Catalysed by aspartate kinase: lysC (Cul210932_0236).
2) 4-Phospho-L-aspartate => L-Aspartate 4-semialdehyde. L-Aspartate 4-semialdehyde + Orthophosphate + NADP+ <=> 4-Phospho-L-aspartate + NADPH + H+ (R02291, EC 1.2.1.11). Catalysed by aspartate-semialdehyde dehydrogenase: asd (Cul210932_0239).
3) L-Aspartate 4-semialdehyde <=> L-Homoserine. L-Homoserine + NAD+ <=> L-Aspartate 4-semialdehyde + NADH + H+ (R01773, EC 1.1.1.3). Catalysed by homoserine dehydrogenase: hom (Cul210932_0922). Alternatively: L-Homoserine + NADP+ <=> L-Aspartate 4-semialdehyde + NADPH + H+ (R01775, EC 1.1.1.3). Catalysed by homoserine dehydrogenase: hom.
4) L-Homoserine => O-Phospho-L-homoserine. ATP + L-Homoserine <=> ADP + O-Phospho-L-homoserine (R01771, EC 2.7.1.39). Catalysed by homoserine kinase: thrB (Cul210932_0923).
5) O-Phospho-L-homoserine => L-Threonine. O-Phospho-L-homoserine + H2O <=> L-Threonine + Orthophosphate (R01466, EC 4.2.3.1). Catalysed by threonine synthase: thrC (Cul210932_1648).

[Serine biosynthesis, glycerate-3P => serine (module M00020, complete in this genome)]
1) 3-Phospho-D-glycerate <=> 3-Phosphonooxypyruvate. 3-Phospho-D-glycerate + NAD+ <=> 3-Phosphonooxypyruvate + NADH + H+ (R01513, EC 1.1.1.95). Catalysed by D-3-phosphoglycerate dehydrogenase / 2-oxoglutarate reductase: serA (Cul210932_0988).
2) 3-Phosphonooxypyruvate <=> O-Phospho-L-serine. O-Phospho-L-serine + 2-Oxoglutarate <=> 3-Phosphonooxypyruvate + L-Glutamate (R04173, EC 2.6.1.52). Catalysed by phosphoserine aminotransferase: serC (Cul210932_0681).
3) O-Phospho-L-serine => L-Serine. O-Phospho-L-serine + H2O <=> L-Serine + Orthophosphate (R00582, EC 3.1.3.3). Catalysed by phosphoserine phosphatase: serB2 (Cul210932_1843).

[Betaine biosynthesis, choline => betaine (module M00555, complete in this genome)]
1) Choline => Betaine aldehyde. Choline + Acceptor <=> Betaine aldehyde + Reduced acceptor (R01025, EC 1.1.99.1). Catalysed by choline dehydrogenase: betA (Cul210932_1984).
2) Betaine aldehyde => Betaine. Betaine aldehyde + NAD+ + H2O <=> Betaine + NADH + 2 H+ (R02565, EC 1.2.1.8). Catalysed by betaine-aldehyde dehydrogenase: gbsA (Cul210932_1982). Alternatively: Betaine aldehyde + NADP+ + H2O <=> Betaine + NADPH + 2 H+ (R02566, EC 1.2.1.8). Catalysed by betaine-aldehyde dehydrogenase: gbsA.

[Glycine cleavage system (module M00621, complete in this genome)]
1) Glycine + Lipoylprotein <=> [Protein]-S8-aminomethyldihydrolipoyllysine + CO2 (R03425, EC 1.4.4.2). Catalysed by glycine cleavage system P protein (glycine dehydrogenase): gcvP (Cul210932_1625).
2) [Protein]-S8-aminomethyldihydrolipoyllysine + Tetrahydrofolate <=> Dihydrolipoylprotein + 5,10-Methylenetetrahydrofolate + Ammonia (R04125, EC 2.1.2.10). Catalysed by glycine cleavage system T protein (aminomethyltransferase): gcvT (Cul210932_1626).
3) Dihydrolipoylprotein => Lipoylprotein. Dihydrolipoylprotein + NAD+ <=> Lipoylprotein + NADH + H+ (R03815, EC 1.8.1.4). Catalysed by dihydrolipoyl dehydrogenase: lpd (Cul210932_0297).
4) From the substrate of step 2: Glycine + Tetrahydrofolate => Ammonia + 5,10-Methylenetetrahydrofolate. Glycine + Tetrahydrofolate + NAD+ <=> 5,10-Methylenetetrahydrofolate + Ammonia + CO2 + NADH + H+ (R01221, EC 1.4.1.27). Catalysed by glycine cleavage system P protein (glycine dehydrogenase): gcvP; dihydrolipoyl dehydrogenase: lpd; glycine cleavage system T protein (aminomethyltransferase): gcvT; glycine cleavage system H protein: gcvH (Cul210932_1627).

[Further reactions]
Glycine <=> L-Serine. 5,10-Methylenetetrahydrofolate + Glycine + H2O <=> Tetrahydrofolate + L-Serine (R00945, EC 2.1.2.1). Catalysed by glycine hydroxymethyltransferase: glyA (Cul210932_0812).
L-Serine => Pyruvate. L-Serine <=> Pyruvate + Ammonia (R00220, EC 4.3.1.17, 4.3.1.19). Catalysed by L-serine dehydratase: sdaB (Cul210932_1325), sdaA (Cul210932_0434); threonine dehydratase: ilvA (Cul210932_1563).
L-Serine + L-Homocysteine => L-Cystathionine. L-Serine + L-Homocysteine <=> L-Cystathionine + H2O (R01290, EC 4.2.1.22). Catalysed by cystathionine beta-synthase: cbs (Cul210932_0697).
L-Threonine => 2-Oxobutanoate. L-Threonine <=> 2-Oxobutanoate + Ammonia (R00996, EC 4.3.1.19). Catalysed by threonine dehydratase: ilvA.
L-Serine => L-Cysteine. L-Serine + Hydrogen sulfide <=> L-Cysteine + H2O (R00891, EC 4.2.1.22). Catalysed by cystathionine beta-synthase: cbs.
L-Serine => L-Tryptophan. L-Serine + Indoleglycerol phosphate <=> L-Tryptophan + D-Glyceraldehyde 3-phosphate + H2O (R02722, EC 4.2.1.20). Catalysed by tryptophan synthase alpha chain: trpA (Cul210932_2318); tryptophan synthase beta chain: trpB (Cul210932_2317).
D-Glycerate => 2-Phospho-D-glycerate. D-Glycerate + ATP <=> 2-Phospho-D-glycerate + ADP (R08572, EC 2.7.1.165). Catalysed by glycerate 2-kinase: glxK (Cul210932_1530).
2-Phospho-D-glycerate <=> 3-Phospho-D-glycerate (R01518, EC 5.4.2.11). Catalysed by 2,3-bisphosphoglycerate-dependent phosphoglycerate mutase: gpmA (Cul210932_0317).

[Modules complete in this genome]
Serine biosynthesis, glycerate-3P => serine (M00020)
Threonine biosynthesis, aspartate => homoserine => threonine (M00018)
Betaine biosynthesis, choline => betaine (M00555)
Glycine cleavage system (M00621)
